One subsystem of Path2Models BMID000000141259, a genome-scale metabolic model of Alicycliphilus denitrificans (strain DSM 14773 / CIP 107495 / K601): 8 reactions and 11 genes.
The model assigns no subsystems; reactions are grouped by the KEGG pathway of their KEGG reaction, so a group may be only a fragment of its pathway. Arrows are two-way because the pipeline did not curate directions.

reaction | equation | compartment | EC | gene rule | PMID
D-glyceraldehyde-3-phosphate aldose-ketose-isomerase | glycerone phosphate <-> D-glyceraldehyde 3-phosphate | intracellular | 5.3.1.1 | Alide2_4008 or MetaCyc_GHU6_4058_MONOMER | -
1D-myo-Inositol 3-phosphate phosphohydrolase | H2O + 1D-myo-inositol 3-phosphate(2-) <-> myo-inositol + phosphate | intracellular | 3.1.3.25 | Alide2_3766 | -
1D-myo-Inositol 4-phosphate phosphohydrolase | H2O + 1D-myo-inositol 4-phosphate(2-) <-> myo-inositol + phosphate | intracellular | 3.1.3.25 | Alide2_3766 | -
1D-myo-Inositol 1-phosphate phosphohydrolase | H2O + 1D-myo-inositol 1-phosphate(2-) <-> myo-inositol + phosphate | intracellular | 3.1.3.25 | Alide2_3766 or MetaCyc_GHU6_3813_MONOMER | -
ATP:5-dehydro-2-deoxy-D-gluconate 6-phosphotransferase | H(+) + 6-phosphonato-5-dehydro-2-deoxy-D-gluconate(3-) + ADP <-> 5-dehydro-2-deoxy-D-gluconate + ATP | intracellular | 2.7.1.92 | Alide2_2913 or MetaCyc_GHU6_2945_MONOMER | -
5-Deoxy-glucuranate isomerase | 5-dehydro-2-deoxy-D-gluconate <-> 5-deoxy-D-glucuronate | intracellular | 5.3.1.-, 5.3.1.n1 | Alide2_2912 | -
3-Oxopropanoate:NAD+ oxidoreductase (decarboxylating, CoA-acetylating) | CoA + 3-oxopropanoate + NAD(+) <-> NADH(2-) + CO(2) + acetyl-CoA(4-) | intracellular | 1.2.1.-, 1.2.1.18, 1.2.1.27 | Alide2_0806 or Alide2_2871 or Alide2_4694 or MetaCyc_GHU6_4756_MONOMER | -
3-Oxopropanoate:NADP+ oxidoreductase (decarboxylating, CoA-acetylating) | CO(2) + acetyl-CoA(4-) + NADPH <-> CoA + 3-oxopropanoate + NADP(+) | intracellular | 1.2.1.-, 1.2.1.18 | Alide2_0806 or Alide2_2871 or Alide2_4694 | -

Subsystem: Inositol phosphate metabolism